One subsystem of iEco1335_W3110 (laurashub/BMI206IndividualProject), a genome-scale metabolic model of an organism or community that the file does not name: 39 reactions and 26 genes.

- 1,4-alpha-D-glucan [extracellular] => 1,4-alpha-D-glucan [periplasm]. 1,4-alpha-D-glucan transport via diffusion (extracellular to periplasm) irreversible, encoded by ECK4028.
- N-Acetylneuraminate [extracellular] <=> N-Acetylneuraminate [periplasm]. N-acetylneuraminate transport via diffusion (extracellular to periplasm), encoded by (ECK4302) or (ECK0920) or (ECK2207).
- Adenosine [extracellular] <=> Adenosine [periplasm]. adenosine transport via diffusion (extracellular to periplasm), encoded by ECK0405.
- Adenosylcobalamin [extracellular] + H+ [periplasm] => Adenosylcobalamin [periplasm] + H+ [cytosol]. Adenosylcobalimin transport via ton system (extermal), encoded by ECK1246 and ECK2998 and ECK2999 and ECK3958.
- aerobactin minus Fe3 [periplasm] + H+ [periplasm] => aerobactin minus Fe3 [extracellular] + H+ [cytosol]. aerobactin secretion (to extracellular), encoded by NONE.
- Aerobactin [extracellular] + H+ [periplasm] => Aerobactin [periplasm] + H+ [cytosol]. aerobactin transport via ton system (extracellular), encoded by NONE.
- Cobinamide [extracellular] + H+ [periplasm] => Cobinamide [periplasm] + H+ [cytosol]. Cobinamide transport via ton system (extermal), encoded by ECK1246 and ECK2998 and ECK2999 and ECK3958.
- Cob(I)alamin [extracellular] + H+ [periplasm] => Cob(I)alamin [periplasm] + H+ [cytosol]. Cob(1)alamin transport via ton system (extermal), encoded by ECK1246 and ECK2998 and ECK2999 and ECK3958.
- coprogen [extracellular] + H+ [periplasm] => coprogen [periplasm] + H+ [cytosol]. Coprogen transport via ton system (extracellular), encoded by ECK1088 and ECK1246 and ECK2998 and ECK2999.
- Cu+ [cytosol] + H+ [extracellular] => Cu+ [extracellular] + H+ [cytosol]. copper transport out via proton antiport, encoded by ECK0564 and ECK0565 and ECK0566 and ECK0567.
- Deoxyadenosine [extracellular] <=> Deoxyadenosine [periplasm]. deoxyadenosine transport via diffusion (extracellular to periplasm), encoded by ECK0405.
- Deoxycytidine [extracellular] <=> Deoxycytidine [periplasm]. deoxycytidine transport via diffusion (extracellular to periplasm), encoded by ECK0405.
- Dodecanoate (n-C12:0) [extracellular] => Dodecanoate (n-C12:0) [periplasm]. Fatty acid (dodecanoate) transport via facilitated irreversible diffusion (extracellular to periplasm), encoded by ECK2338.
- Deoxyuridine [extracellular] <=> Deoxyuridine [periplasm]. deoxyuridine transport via diffusion (extracellular to periplasm), encoded by ECK0405.
- Fe(III)dicitrate [extracellular] + H+ [periplasm] => Fe(III)dicitrate [periplasm] + H+ [cytosol]. ferric-dicitrate transport via ton system (extracellular), encoded by ECK1246 and ECK2998 and ECK2999 and ECK4281.
- ferric 2,3-dihydroxybenzoylserine [extracellular] + H+ [periplasm] => ferric 2,3-dihydroxybenzoylserine [periplasm] + H+ [cytosol]. ferric 2,3-dihydroxybenzoylserine transport via ton system (extracellular), encoded by (ECK0794 and ECK1246 and ECK2998 and ECK2999) or (ECK1246 and ECK2148 and ECK2998 and ECK2999).
- Fe(III)hydroxamate [extracellular] + H+ [periplasm] => Fe(III)hydroxamate [periplasm] + H+ [cytosol]. Fe(III)hydroxamine transport via ton system (extracellular), encoded by ECK0149 and ECK1246 and ECK2998 and ECK2999.
- Ferrichrome [extracellular] + H+ [periplasm] => Ferrichrome [periplasm] + H+ [cytosol]. ferrichrome transport via ton system (extracellular), encoded by ECK0149 and ECK1246 and ECK2998 and ECK2999.
- Fe-enterobactin [extracellular] + H+ [periplasm] => Fe-enterobactin [periplasm] + H+ [cytosol]. Fe-enterobactin transport via ton system (extracellular), encoded by ECK0576 and ECK1246 and ECK2998 and ECK2999.
- ferroxamine [extracellular] + H+ [periplasm] => ferroxamine [periplasm] + H+ [cytosol]. ferroxamine transport via ton system (extracellular), encoded by ECK0149 and ECK1246 and ECK2998 and ECK2999.
- D-Glucose [extracellular] => D-Glucose [periplasm]. D-glucoseMaltotriose transport via diffusion (extracellular to periplasm) irreversible, encoded by ECK4028.
- Guanine [extracellular] <=> Guanine [periplasm]. Guanine transport via diffusion (extracellular to periplasm), encoded by ECK0405.
- H2O [extracellular] <=> H2O [periplasm]. H2O transport via diffusion (extracellular to periplasm), encoded by (ECK1372) or (ECK0920) or (ECK2207) or (ECK0242) or (ECK3868) or (ECK1315) or (ECK0948) or (spontaneous).
- Hexadecanoate (n-C16:0) [extracellular] => Hexadecanoate (n-C16:0) [periplasm]. Hexadecanoate transport via facilitated irreversible diffusion (extracellular to periplasm), encoded by ECK2338.
- Hexadecenoate (n-C16:1) [extracellular] => Hexadecenoate (n-C16:1) [periplasm]. Hexadecenoate transport via facilitated irreversible diffusion (extracellular to periplasm), encoded by ECK2338.
- Inosine [extracellular] <=> Inosine [periplasm]. inosine transport via diffusion (extracellular to periplasm), encoded by ECK0405.
- KDO(2)-lipid IV(A) [periplasm] => KDO(2)-lipid IV(A) [extracellular]. KDO(2)-lipid IV A transport via vector (periplasm to extracellular), encoded by NONE.
- Maltohexaose [extracellular] => Maltohexaose [periplasm]. maltohexaose transport via diffusion (extracellular to periplasm) irreversible, encoded by ECK4028.
- Maltopentaose [extracellular] => Maltopentaose [periplasm]. maltopentaoseMaltotriose transport via diffusion (extracellular to periplasm) irreversible, encoded by ECK4028.
- Maltose [extracellular] => Maltose [periplasm]. maltoseMaltotriose transport via diffusion (extracellular to periplasm) irreversible, encoded by ECK4028.
- Maltotriose [extracellular] => Maltotriose [periplasm]. Maltotriose transport via diffusion (extracellular to periplasm) irreversible, encoded by ECK4028.
- Maltotetraose [extracellular] => Maltotetraose [periplasm]. maltotetraoseMaltotriose transport via diffusion (extracellular to periplasm) irreversible, encoded by ECK4028.
- myo-Inositol hexakisphosphate [extracellular] => myo-Inositol hexakisphosphate [periplasm]. myo-inositol phosphate transport via diffusion (extracellular to periplasm), encoded by NONE.
- octadecanoate (n-C18:0) [extracellular] => octadecanoate (n-C18:0) [periplasm]. Octadecanoate transport via facilitated irreversible diffusion (extracellular to periplasm), encoded by ECK2338.
- octadecenoate (n-C18:1) [extracellular] => octadecenoate (n-C18:1) [periplasm]. Octadecenoate (n-C18:1) transport via facilitated irreversible diffusion (extracellular to periplasm), encoded by ECK2338.
- Protoheme [periplasm] => Protoheme [extracellular]. protoheme transport irreversible out via diffusion (periplasm to extracellular), encoded by NONE.
- tetradecanoate (n-C14:0) [extracellular] => tetradecanoate (n-C14:0) [periplasm]. Tetradecanoate transport via facilitated irreversible diffusion (extracellular to periplasm), encoded by ECK2338.
- tetradecenoate (n-C14:1) [extracellular] => tetradecenoate (n-C14:1) [periplasm]. Tetradecenoate transport via facilitated irreversible diffusion (extracellular to periplasm), encoded by ECK2338.
- Uridine [extracellular] <=> Uridine [periplasm]. uridine transport via diffusion (extracellular to periplasm), encoded by ECK0405.

Genes: ECK4028, ECK4302, ECK0920, ECK2207, ECK0405, ECK1246, ECK2998, ECK2999, ECK3958, NONE, ECK1088, ECK0564, ECK0565, ECK0566, ECK0567, ECK2338, ECK4281, ECK0794, ECK2148, ECK0149, ECK0576, ECK1372, ECK0242, ECK3868, ECK1315, ECK0948

Subsystem: Transport, Outer Membrane